Cardiolipin Biosynthesis CL(18:1(9Z)/20:4(5Z,8Z,11Z,14Z)/18:0/18:4(6Z,9Z,12Z,15Z)) (PW217278)

Organism: Homo sapiens
Category: Metabolic

Reactions among these elements
1. Dihydroxyacetone phosphate + NADH => Glycerol 3-phosphate + NAD; catalysed by Glycerol-3-phosphate dehydrogenase [NAD(+)], cytoplasmic (GPD1)
2. Oleoyl-CoA + Glycerol 3-phosphate => Coenzyme A + LysoPA(18:1(9Z)/0:0); catalysed by Glycerol-3-phosphate acyltransferase (GPAM), glycerol-3-phosphate acyltransferase
3. LysoPA(18:1(9Z)/0:0) + Arachidonyl-CoA => PA(18:1(9Z)/20:4(5Z,8Z,11Z,14Z)) + Coenzyme A; catalysed by 1-Acyl-sn-glycerol-3-phosphate acyltransferase epsilon (AGPAT5)
4. Cytidine triphosphate + PA(18:1(9Z)/20:4(5Z,8Z,11Z,14Z)) => Pyrophosphate + CDP-DG(18:1(9Z)/20:4(5Z,8Z,11Z,14Z)); catalysed by Phosphatidate cytidylyltransferase 2 (CDS2)
5. CDP-DG(18:1(9Z)/20:4(5Z,8Z,11Z,14Z)) + Glycerol 3-phosphate => PGP(18:1(9Z)/20:4(5Z,8Z,11Z,14Z)) + Cytidine monophosphate; catalysed by CDP-diacylglycerol--glycerol-3-phosphate 3-phosphatidyltransferase, mitochondrial (PGS1)

Proteins
Glycerol-3-phosphate dehydrogenase [NAD(+)], cytoplasmic (GPD1, P21695); 1-Acyl-sn-glycerol-3-phosphate acyltransferase epsilon (AGPAT5, Q9NUQ2); Phosphatidate cytidylyltransferase 2 (CDS2, O95674); CDP-diacylglycerol--glycerol-3-phosphate 3-phosphatidyltransferase, mitochondrial (PGS1, Q32NB8); Phosphatidylglycerophosphatase and protein-tyrosine phosphatase 1 (PTPMT1, Q8WUK0); Cardiolipin synthase (CRLS1, Q9UJA2); Glycerol-3-phosphate acyltransferase

Genes in the diagram
GPAM

Metabolites
Arachidonyl-CoA; CDP-DG(18:1(9Z)/20:4(5Z,8Z,11Z,14Z)); Coenzyme A; Cytidine monophosphate; Cytidine triphosphate; Dihydroxyacetone phosphate; Glycerol 3-phosphate; Hydrogen Ion; LysoPA(18:1(9Z)/0:0); NAD; NADH; Oleoyl-CoA; PA(18:1(9Z)/20:4(5Z,8Z,11Z,14Z)); PG(16:0/16:0); PGP(18:1(9Z)/20:4(5Z,8Z,11Z,14Z)); Phosphate; Pyrophosphate; Water

Description
Cardiolipin (CL) is an important component of the inner mitochondrial membrane where it constitutes about 20% of the total lipid composition. It is essential for the optimal function of numerous enzymes that are involved in mitochondrial energy metabolism (Wikipedia). Cardiolipin biosynthesis occurs mainly in the mitochondria, but there also exists an alternative synthesis route for CDP-diacylglycerol that takes place in the endoplasmic reticulum. This second route may supplement this pathway. All membrane-localized enzymes are coloured dark green in the image. First, dihydroxyacetone phosphate (or glycerone phosphate) from glycolysis is used by the cytosolic enzyme glycerol-3-phosphate dehydrogenase [NAD(+)] to synthesize sn-glycerol 3-phosphate. Second, the mitochondrial outer membrane enzyme glycerol-3-phosphate acyltransferase esterifies an acyl-group to the sn-1 position of sn-glycerol 3-phosphate to form 1-acyl-sn-glycerol 3-phosphate (lysophosphatidic acid or LPA). Third, the enzyme 1-acyl-sn-glycerol-3-phosphate acyltransferase converts LPA into phosphatidic acid (PA or 1,2-diacyl-sn-glycerol 3-phosphate) by esterifying an acyl-group to the sn-2 position of the glycerol backbone. PA is then transferred to the inner mitochondrial membrane to continue cardiolipin synthesis. Fourth, magnesium-dependent phosphatidate cytidylyltransferase catalyzes the conversion of PA into CDP-diacylglycerol. Fifth, CDP-diacylglycerol--glycerol-3-phosphate 3-phosphatidyltransferase synthesizes phosphatidylglycerophosphate (PGP). Sixth, phosphatidylglycerophosphatase and protein-tyrosine phosphatase dephosphorylates PGP to form phosphatidylglycerol (PG). Last, cardiolipin synthase catalyzes the synthesis of cardiolipin by transferring a phosphatidyl group from a second CDP-diacylglycerol to PG. It requires a divalent metal cation cofactor.

References
PMID 16678169, PMID 21173190, PMID 22409430, PMID 18238778